AGORA2 Staphylococcus epidermidis 14 1 R1 SE: Glycine, serine, alanine, and threonine metabolism
Organism: Staphylococcus epidermidis 14 1 R1 SE
22 reactions and 31 genes.

- L-aspartate + ATP => 4-Phospho-L-aspartate + ADP in the cytosol. aspartate kinase, irreversible, encoded by 1000590.6.2153.peg or 1000590.6.42.peg.
- L-Aspartate 4-semialdehyde + NADP+ + phosphate <=> 4-Phospho-L-aspartate + H+ + NADPH in the cytosol. aspartate-semialdehyde dehydrogenase (EC 1.2.1.11), encoded by 1000590.6.2154_2.peg. MetaNetX MNXR832.
- Choline + NAD+ => betaine aldehyde + H+ + NADH in the cytosol. choline dehydrogenase (EC 1.1.1.-, 1.1.1.1), encoded by HMPREF9956_RS06785 or (WP_002458223.1 or HMPREF9956_RS06495 or WP_001829310.1 or HMPREF9956_RS11300 or WP_002474903.1). Rhea 33054; KEGG R08557; MetaNetX MNXR96697.
- betaine aldehyde + H2O + NAD+ => glycine betaine + 2 H+ + NADH in the cytosol. betaine-aldehyde dehydrogenase (EC 1.2.1.8), encoded by HMPREF9956_RS06790. Rhea 15308; KEGG R02565; MetaNetX MNXR96237.
- betaine aldehyde + H2O + NADP+ => glycine betaine + 2 H+ + NADPH in the cytosol. betaine-aldehyde dehydrogenase (EC 1.2.1.8), encoded by HMPREF9956_RS06790. Rhea 30070; KEGG R02566; MetaNetX MNXR96238.
- H+ + 3-hydroxypyruvate + NADH <=> D-glycerate + NAD+ in the cytosol. glycerate dehydrogenase (EC 1.1.1.29), encoded by (HMPREF9956_RS01360 or HMPREF9956_RS01910) or (HMPREF9956_RS01360 or HMPREF9956_RS01910) or (HMPREF9956_RS01910 or HMPREF9956_RS01360). MetaNetX MNXR2769.
- H+ + 3-hydroxypyruvate + NADPH <=> D-glycerate + NADP+ in the cytosol. Glycerate dehydrogenase (NADP) (EC 1.1.1.79, 1.1.1.81), encoded by (HMPREF9956_RS01910 or HMPREF9956_RS01360) or (HMPREF9956_RS01910 or HMPREF9956_RS01360). MetaNetX MNXR3016.
- L-homoserine + NAD+ <=> L-Aspartate 4-semialdehyde + H+ + NADH in the cytosol. homoserine dehydrogenase (NADH) (EC 1.1.1.3), encoded by 1000590.6.1496.peg. MetaNetX MNXR3044.
- L-homoserine + NADP+ <=> L-Aspartate 4-semialdehyde + H+ + NADPH in the cytosol. homoserine dehydrogenase (NADPH) (EC 1.1.1.3), encoded by 1000590.6.1496.peg. MetaNetX MNXR3045.
- ATP + L-homoserine => ADP + H+ + O-phosphonato-L-homoserine(2-) in the cytosol. homoserine kinase (EC 2.7.1.39), encoded by 1000590.6.1498_6.peg. Rhea 13988; KEGG R01771; MetaNetX MNXR100737.
- H2O + O-phosphonato-L-homoserine(2-) => phosphate + L-threonine in the cytosol. Threonine Synthase (EC 4.2.3.1), encoded by 1000590.6.1497.peg. KEGG R01466; MetaNetX MNXR104846.
- L-threonine => Acetaldehyde + Glycine in the cytosol. Threonine aldolase, encoded by 1000590.6.30.peg.
- Glycine + H+ + Lipoylprotein => S-Aminomethyldihydrolipoylprotein + CO2 in the cytosol. glycine-cleavage complex (EC 1.4.4.2), encoded by HMPREF9956_RS09000. MetaNetX MNXR55549.
- S-Aminomethyldihydrolipoylprotein + 5,6,7,8-Tetrahydrofolate => Dihydrolipolprotein + 5,10-Methylenetetrahydrofolate + Ammonium in the cytosol. glycine cleavage complex (EC 2.1.2.10), encoded by (HMPREF9956_RS09695 and HMPREF9956_RS09010) or (HMPREF9956_RS03380 or WP_002475231.1). MetaNetX MNXR82977.
- Dihydrolipolprotein + NAD+ => H+ + Lipoylprotein + NADH in the cytosol. glycine-cleavage complex (EC 1.8.1.4), encoded by WP_033862450.1 or (HMPREF9956_RS09695 and unknown genes and HMPREF9956_RS09695 and HMPREF9956_RS09000). MetaNetX MNXR2572.
- L-serine + 5,6,7,8-Tetrahydrofolate <=> Glycine + H2O + 5,10-Methylenetetrahydrofolate in the cytosol. Glycine Hydroxymethyltransferase, Reversible (EC 2.1.2.1), encoded by 1000590.6.1084.peg. Rhea 15484; KEGG R00945; MetaNetX MNXR100142.
- NAD+ + L-threonine => L-2-amino-3-oxobutanoic acid + H+ + NADH in the cytosol. L-threonine dehydrogenase (EC 1.1.1.103), encoded by 1000590.6.1168.peg. MetaNetX MNXR69968.
- L-threonine => 2-Oxobutanoate + Ammonium in the cytosol. L-Threonine Deaminase (EC 4.3.1.19), encoded by 1000590.6.243_3.peg or 1000590.6.244_3.peg. KEGG R00996; MetaNetX MNXR104714.
- 3-Phospho-D-glycerate + NAD+ <=> 3-phosphonatooxypyruvate(3-) + H+ + NADH in the cytosol. 3-Phospho-D-glycerateNAD+ 2-oxidoreductase (EC 1.1.1.95), encoded by 1000590.6.162.peg or 1000590.6.331.peg. MetaNetX MNXR4184.
- 3-phosphonatooxypyruvate(3-) + L-glutamate => 2-Oxoglutarate + O-Phospho-L-serine in the cytosol. Phosphoserine Transaminase (EC 2.6.1.52), encoded by 1000590.6.161_3.peg. Rhea 14332; KEGG R04173; MetaNetX MNXR103225.
- H2O + O-Phospho-L-serine => phosphate + L-serine in the cytosol. Phosphoserine Phosphatase (L-Serine) (EC 3.1.3.3), encoded by 1000590.6.163_4.peg. Rhea 21211; KEGG R00582; MetaNetX MNXR103260.
- Hydrogen sulfide + L-serine => L-cysteine + H2O in the cytosol. L-Serine hydro-lyase (adding homocysteine), encoded by HMPREF9956_RS03780. MetaNetX MNXR35532.

Genes: 1000590.6.2154_2.peg, 1000590.6.2153.peg, 1000590.6.42.peg, HMPREF9956_RS06790, HMPREF9956_RS06785, WP_002458223.1, HMPREF9956_RS06495, WP_001829310.1, HMPREF9956_RS11300, WP_002474903.1, HMPREF9956_RS03780, HMPREF9956_RS09000, HMPREF9956_RS09695, HMPREF9956_RS09010, HMPREF9956_RS03380, WP_002475231.1, WP_033862450.1, 1000590.6.1084.peg, HMPREF9956_RS01360, HMPREF9956_RS01910, 1000590.6.1496.peg, 1000590.6.1498_6.peg, 1000590.6.162.peg, 1000590.6.331.peg, 1000590.6.161_3.peg, 1000590.6.163_4.peg, 1000590.6.30.peg, 1000590.6.1168.peg, 1000590.6.243_3.peg, 1000590.6.244_3.peg, 1000590.6.1497.peg